Lactobacillus reuteri strain 105w (Tjmoutinho/Lactobacillus): Butanoate metabolism
Organism: Limosilactobacillus reuteri
3 reactions and 2 genes.
The model file names no subsystems; reactions are grouped by the subsystem or pathway that their identifiers have in BiGG, VMH, KEGG or MetaCyc, so a group may be only a fragment of its pathway.

1. (R,R)-Butane-2,3-diol:NAD+ oxidoreductase (rxn02112_c), EC 1.1.1.4
   NAD + BDOH ⇌ NADH + H+ + ACTN  (cytosol)
   Genes: 1598_._339_._peg_._1234

2. (R)-Acetoin racemase (rxn02115_c), EC 5.1.2.4
   ACTN ⇌ (S)-Acetoin  (cytosol)
   Genes: 1598_._339_._peg_._659

3. Acetoin:NAD+ oxidoreductase (rxn01685_c), EC 1.1.1.-, 1.1.1.304, 1.1.1.5
   NAD + ACTN ⇌ NADH + H+ + DTYL  (cytosol)
   Genes: 1598_._339_._peg_._1234

Genes: 1598_._339_._peg_._1234, 1598_._339_._peg_._659